A KEGG organism pathway
Organism: Actinoplanes sp. OR16 (Prokaryotes > Bacteria > Actinomycetota > Actinoplanes)
Derived from the reference map by orthology, which does not show that the pathway is active here.
Only part of this genome's gene assignments is listed here.

Genes:
  ACTI_08520: dihydrofolate reductase [K00287; EC 1.5.1.3]
  metH (ACTI_38740): 5-methyltetrahydrofolate--homocysteine methyltransferase [K00548; EC 2.1.1.13]
  thyA (ACTI_08530): thymidylate synthase [K00560; EC 2.1.1.45]
  glyA_1 (ACTI_12160): glycine hydroxymethyltransferase [K00600; EC 2.1.2.1]
  glyA_2 (ACTI_25420): glycine hydroxymethyltransferase [K00600; EC 2.1.2.1]
  ACTI_15420: 5-formyltetrahydrofolate cyclo-ligase [K01934; EC 6.3.3.2]

The pathway described above: Folate transport and metabolism - Actinoplanes sp. OR16
KEGG pathway acte04981
Class: Organismal Systems > Digestive system
